One subsystem of 2014_09_17_model (marichards/methanococcus), a genome-scale metabolic model of an organism or community that the file does not name: 12 reactions and 8 genes.
The model file names no subsystems; reactions are grouped by the subsystem or pathway that their identifiers have in BiGG, VMH, KEGG or MetaCyc, so a group may be only a fragment of its pathway.

reaction | equation | compartment | EC | gene rule | PMID
N2-Acetyl-L-ornithine:2-oxoglutarate aminotransferase | 2-Oxoglutarate + N-Acetylornithine <=> L-Glutamate + 2-Acetamido-5-oxopentanoate | cytosol | 2.6.1.11 | mmp1101 | -
Acetyl-CoA:L-glutamate N-acetyltransferase | Acetyl-CoA + L-Glutamate => H + CoA + N-Acetyl-L-glutamate | cytosol | 2.3.1.1 | mmp0897 | -
N2-Acetyl-L-ornithine:L-glutamate N-acetyltransferase | L-Glutamate + N-Acetylornithine <=> N-Acetyl-L-glutamate + Ornithine | cytosol | 2.3.1.35 | mmp0897 | -
ATP:N-acetyl-L-glutamate 5-phosphotransferase | H + ATP + N-Acetyl-L-glutamate <=> ADP + n-acetylglutamyl-phosphate | cytosol | 2.7.2.8 | mmp0063 | -
N-Acetyl-L-glutamate-5-semialdehyde:NADP+ 5-oxidoreductase | NADPH + n-acetylglutamyl-phosphate => NADP + Phosphate + 2-Acetamido-5-oxopentanoate | cytosol | 1.2.1.38 | mmp0116 | -
Carbamoyl-phosphate:L-ornithine carbamoyltransferase | Carbamoylphosphate + Ornithine => 2 H + Phosphate + Citrulline | cytosol | 2.1.3.3 | mmp0553 | -
N2-Acetyl-L-ornithine amidohydrolase | H2O + N-Acetylornithine <=> Acetate + Ornithine | cytosol | 3.5.1.14, 3.5.1.16 | mmp1398 | -
L-Ornithine carboxy-lyase | H + Ornithine => CO2 + Putrescine | cytosol | 4.1.1.17 | unknown gene | -
L-Ornithine ammonia-lyase(cyclizing) | Ornithine => H + NH3 + L-Proline | cytosol | 4.3.1.12 | unknown gene | -
L-glutamate 5-semialdehyde dehydratase (spontaneous) | L-Glutamate5-semialdehyde => H + H2O + 1-Pyrroline-5-carboxylate | cytosol | - | unknown gene | -
Arginine carboxy-lyase | H + L-Arginine => CO2 + Agmatine | cytosol | 4.1.1.19 | mmp1582 | -
Agmatine amidinohydrolase | H2O + Agmatine => Putrescine + Urea | cytosol | 3.5.3.11 | mmp1585 | -

Genes: mmp1101, mmp0897, mmp0116, mmp0553, mmp1398, mmp0063, mmp1585, mmp1582

Subsystem: Arginine and proline metabolism